SRR9274874.asm1 (Gibbons-Lab/2021_microbiome_course_data): Folate Metabolism
Organism: an organism or community that the file does not name
18 reactions and 20 genes.
The model file names no subsystems; reactions are grouped by the subsystem or pathway that their identifiers have in BiGG, VMH, KEGG or MetaCyc, so a group may be only a fragment of its pathway.

1. Alkaline phosphatase  Dihydroneopterin, EC 3.1.3.1
   2-Amino-4-hydroxy-6-(erythro-1,2,3-trihydroxypropyl)dihydropteridine triphosphate + 3 H2O -> Dihydroneopterin + 2 H+ + 3 Phosphate  (cytosol)
   Genes: k141_183_83 or k141_580_38

2. Folate reductase, EC 1.5.1.3
   Folate + NADPH + H+ -> 7,8-Dihydrofolate + NADP+  (cytosol)
   Genes: k141_220_28

3. Formimidoyltransferase cyclodeaminase reversible, EC 4.3.1.4
   5-Formiminotetrahydrofolate + 2 H+ -> 5,10-Methenyltetrahydrofolate + Ammonium  (cytosol)
   Genes: k141_134_17

4. Methenyltetrahydrofolate cyclohydrolase, EC 1.5.1.15, 3.5.4.9
   H2O + 5,10-Methenyltetrahydrofolate <-> 10-Formyltetrahydrofolate + H+  (cytosol)
   Genes: k141_134_15 or k141_347_2 or k141_472_12

5. Formyltetrahydrofolate deformylase, EC 3.5.1.10
   10-Formyltetrahydrofolate + H2O -> Formate + H+ + 5,6,7,8-Tetrahydrofolate  (cytosol)
   Genes: k141_581_25

6. Formate-tetrahydrofolate ligase, EC 6.3.4.3
   ATP + Formate + 5,6,7,8-Tetrahydrofolate -> 10-Formyltetrahydrofolate + ADP + Phosphate  (cytosol)
   Genes: k141_347_2 or k141_472_12

7. Glycine Cleavage System, EC 1.4.4.2, 1.8.1.4, 2.1.2.10
   Glycine + NAD+ + 5,6,7,8-Tetrahydrofolate -> CO2 + 5,10-Methylenetetrahydrofolate + NADH + Ammonium  (cytosol)
   Genes: k141_536_21 or (k141_183_18 and k141_406_16 and k141_496_96 and k141_536_21)

8. Methylenetetrahydrofolate dehydrogenase (NADP), EC 1.5.1.5
   5,10-Methylenetetrahydrofolate + NADP+ <-> 5,10-Methenyltetrahydrofolate + NADPH  (cytosol)
   Genes: k141_347_2 or k141_472_12

9. Methenyltetrahydrofolate cyclohydrolase, EC 1.5.1.15, 3.5.4.9
   H2O + 5,10-Methenyltetrahydrofolate -> 10-Formyltetrahydrofolate + H+  (cytosol)
   Genes: k141_347_2

10. Tetrahydrofolate aminomethyltransferase, EC 2.1.2.10
   H2O + 5,10-Methenyltetrahydrofolate -> 5-Formyltetrahydrofolate + H+  (cytosol)
   Genes: k141_472_10

11. Aminomethyltransferase, EC 2.1.2.10
   5-Formyltetrahydrofolate + H+ -> H2O + 5,10-Methenyltetrahydrofolate  (cytosol)
   Genes: k141_406_16

12. 5 formethyltetrahydrofolate cyclo ligase, EC 6.3.3.2
   5-Formyltetrahydrofolate + ATP -> ADP + 5,10-Methenyltetrahydrofolate + Phosphate  (cytosol)
   Genes: k141_149_6

13. 5-Formyltetrahydrofolate, EC 2.1.2.5
   5-Formyltetrahydrofolate + L-Glutamate -> N-Formyl-L-glutamate + 5,6,7,8-Tetrahydrofolate  (cytosol)
   Genes: k141_134_17

14. Methylenetetrahydrofolate dehydrogenase  NAD, EC 1.5.1.15
   5,10-Methylenetetrahydrofolate + NAD+ -> 5,10-Methenyltetrahydrofolate + NADH  (cytosol)
   Genes: k141_347_2 or k141_493_3

15. 5,10-methylenetetrahydrofolate reductase (NADH), EC 1.5.1.20
   2 H+ + 5,10-Methylenetetrahydrofolate + NADH -> 5-Methyltetrahydrofolate + NAD+  (cytosol)
   Genes: k141_115_38

16. 5 10 methylenetetrahydrofolatereductase  NADPH, EC 1.5.1.20
   2 H+ + 5,10-Methylenetetrahydrofolate + NADPH -> 5-Methyltetrahydrofolate + NADP+  (cytosol)
   Genes: k141_115_38 or k141_28_6

17. 2-amino-4-hydroxy-6-hydroxymethyldihydropteridine diphosphokinase
   2 Amino 4 hydroxy 6 hydroxymethyl 7 8 dihydropteridine + ATP -> 2 Amino 4 hydroxy 6 hydroxymethyl 7 8 dihydropteridine diphosphate + AMP + H+  (cytosol)
   Genes: k141_199_49 or k141_503_7 or k141_580_67

18. Dihydropteroate synthase, EC 2.5.1.15
   2 Amino 4 hydroxy 6 hydroxymethyl 7 8 dihydropteridine diphosphate + 4-Aminobenzoate -> Dihydropteroate + Diphosphate  (cytosol)
   Genes: k141_580_67

Genes: k141_183_83, k141_580_38, k141_580_67, k141_220_28, k141_406_16, k141_134_17, k141_149_6, k141_581_25, k141_347_2, k141_472_12, k141_536_21, k141_183_18, k141_496_96, k141_199_49, k141_503_7, k141_134_15, k141_493_3, k141_115_38, k141_28_6, k141_472_10